Pyrimidine catabolism in Faecalibacterium prausnitzii
Subsystem of Faecalibacterium prausnitzii A2 165 (maitevs/proyecto_redes), a genome-scale metabolic model of Faecalibacterium prausnitzii. It holds 6 reactions and 6 genes.
The model file names no subsystems; reactions are grouped by the subsystem or pathway that their identifiers have in BiGG, VMH, KEGG or MetaCyc, so a group may be only a fragment of its pathway.

reaction | equation | compartment | EC | gene rule | PMID
DHPM1: Dihydropyrimidinase (5, 6-Dihydrouracil) | 5,6-dihydrouracil + H2O => N-carbamoyl-beta-alaninate + H+ | cytosol | 3.5.2.2 | g_1372_peg_2704 | -
DHPM2: Dihydropyrimidinase (Dihydrothymine) | 5,6-dihydrothymine + H2O => 3-Ureidoisobutyrate + H+ | cytosol | 3.5.2.2 | g_1372_peg_2704 | -
PYNP1r: Pyrimidine nucleoside phosphorylase cytosine | Cytosine + Alpha-D-ribose 1-phosphate <=> Cytidine + phosphate | cytosol | - | g_1372_peg_2120 | -
DCTPAH: DCTP aminohydrolase (dUMP-forming) | DCTP + 2 H2O => DUMP + Ammonium + Diphosphate | cytosol | - | g_1372_peg_2749 | -
DHORDnad: NAD dependent dihydoorotic acid dehydrogenase | (S)-dihydroorotate + NAD+ => H+ + NADH + Orotate | cytosol | - | 411483_3_287_11_peg or 411483_3_288_10_peg | -
DCMPDAi: DCMP deaminase irreversible | DCMP + H2O + H+ => DUMP + Ammonium | cytosol | - | g_1372_peg_2621 | -